menaquinol-8 biosynthesis in an organism or community that the file does not name
Subsystem of L_lactis_NZ9000 (DriesClose/Validation-PaRMMoSaHN), a genome-scale metabolic model of an organism or community that the file does not name. It holds 3 reactions and 1 gene.

- S-Adenosyl-L-methionine + Demethylphylloquinone -> H+ + S-Adenosyl-homocysteine + Vitamin K1 in the cytosol. rxn04674 (EC 2.1.1.163), encoded by KDHFCO_03975.
- S-Adenosyl-L-methionine + 2-Demethylmenaquinol 8 -> H+ + S-Adenosyl-homocysteine + Menaquinol 8 in the cytosol. S-adenosylmethione:2-demthylmenaquinole methyltransferase (menaquinone 8) (EC 2.1.1.163), encoded by KDHFCO_03975.
- S-Adenosyl-L-methionine + 2-[(2E,6E,10E,14E,18E)-3,7,11,15,19,23-hexamethyltetracosa-2,6,10,14,18,22-hexaen-1-yl]naphthalene-1,4-diol -> H+ + S-Adenosyl-homocysteine + Menaquinol6 in the cytosol. RXN-9220 (EC 2.1.1.163), encoded by KDHFCO_03975.